One subsystem of AGORA2 Lactobacillus reuteri I5007, a genome-scale metabolic model of Lactobacillus reuteri I5007, version 2.01: 20 reactions and 24 genes.
Reactions are grouped by the subsystem they have in other AGORA2 strains.

1. 1-Pyrroline-4-hydroxy-2-carboxylate aminohydrolase (decyclizing), EC 3.5.4.22
   1-Pyrroline-4-hydroxy-2-carboxylate + Water + proton <=> 2,5-Dioxopentanoate + Ammonium  (cytoplasm)
   Genes: LRI_RS05420

2. Adenosylmethionine Decarboxylase, EC 4.1.1.50
   S-Adenosyl-L-methionine + proton => S-Adenosylmethioninamine + Carbon dioxide  (cytoplasm)

3. amidase, EC 3.5.1.4
   4-Guanidinobutanamide + Water => 4-Guanidinobutanoate + Ammonium  (cytoplasm)
   Genes: LRI_RS08020

4. 4-Guanidinobutanoate amidinohydrolase
   4-Guanidinobutanoate + Water <=> 4-Aminobutanoate + Urea  (cytoplasm)
   Genes: LRI_RS08570 or WP_003674654.1

5. amidase, EC 3.5.1.4
   Water + 2-Phenylacetamide => Ammonium + phenylacetate  (cytoplasm)
   Genes: LRI_RS08020

6. amidase, EC 3.5.1.4
   Acetamide + Water => Acetate + Ammonium  (cytoplasm)
   Genes: LRI_RS08020

7. amidase, EC 3.5.1.4
   Acrylamide + Water => acrylate + Ammonium  (cytoplasm)
   Genes: LRI_RS08020

8. Arginine deiminase, EC 3.5.3.6
   L-arginine + Water => L-citrulline + Ammonium  (cytoplasm)
   Genes: LRI_RS07415 or WP_003667540.1 or LRI_RS07415 or WP_003667540.1

9. Carbamate kinase, EC 2.7.2.2
   ATP + Carbon dioxide + Ammonium <=> ADP + Carbamoyl phosphate + 2 proton  (cytoplasm)
   Genes: WP_003676187.1 or LRI_RS07495

10. Creatinine iminohydrolase
   creatinine + Water + proton <=> N-Methylhydantoin + Ammonium  (cytoplasm)
   Genes: LRI_RS05410

11. L-Erythro-4-Hydroxyglutamate:2-Oxoglutarate Aminotransferase, EC 2.6.1.1
   2-Oxoglutarate + erythro-4-hydroxy-L-glutamate(1-) => 4-hydroxy-2-oxoglutarate(2-) + L-glutamate  (cytoplasm)
   Genes: WP_003675688.1 or LRI_RS02880 or LRI_RS00250 or LRI_RS03810

12. glutamate 5-kinase, EC 2.7.2.11
   ATP + L-glutamate => ADP + L-Glutamate 5-phosphate  (cytoplasm)
   Genes: 1340495.3.1595.peg

13. Glutamate-5-semialdehyde dehydrogenase, reversible, EC 1.2.1.41
   L-Glutamate 5-phosphate + proton + Nicotinamide adenine dinucleotide phosphate - reduced <=> L-Glutamate 5-semialdehyde + Nicotinamide adenine dinucleotide phosphate + hydrogenphosphate  (cytoplasm)
   Genes: 1340495.3.1596.peg

14. ornithine transacetylase, EC 2.3.1.35
   N(2)-acetyl-L-ornithine + L-glutamate <=> N-acetyl-L-glutamate(2-) + Ornithine  (cytoplasm)
   Genes: 1340495.3.1565_17.peg or 1340495.3.1773_17.peg

15. gamma-glutamyl-gamma aminobutyric acid dehydrogenase, EC 1.2.1.-
   gamma-glutamyl-gamma-butyraldehyde + Water + Nicotinamide adenine dinucleotide phosphate <=> gamma-glutamyl-gamma aminobutyric acid + 2 proton + Nicotinamide adenine dinucleotide phosphate - reduced  (cytoplasm)
   Genes: LRI_RS06360 or WP_003674391.1

16. Gamma-glutamyl-gamma aminobutyric acid dehydrogenase, NAD, EC 1.2.1.-
   gamma-glutamyl-gamma-butyraldehyde + Water + Nicotinamide adenine dinucleotide <=> gamma-glutamyl-gamma aminobutyric acid + 2 proton + Nicotinamide adenine dinucleotide - reduced  (cytoplasm)
   Genes: LRI_RS06360 or WP_003674391.1

17. methylthioadenosine nucleosidase, EC 3.2.2.16
   5-Methylthioadenosine + Water => 5-Methylthio-D-ribose + Adenine  (cytoplasm)
   Genes: LRI_RS06455 and LRI_RS06455

18. L-ProlineNADP+ 5-oxidoreductase, EC 1.5.1.2
   Nicotinamide adenine dinucleotide phosphate + L-proline <=> 1-Pyrroline-5-carboxylate + 2 proton + Nicotinamide adenine dinucleotide phosphate - reduced  (cytoplasm)
   Genes: LRI_RS08035 or WP_016496359.1 or LRI_RS00190 or WP_016497072.1

19. L-ProlineNAD+ 5-Oxidoreductase, EC 1.5.1.2, 1.5.99.8
   Nicotinamide adenine dinucleotide + L-proline => 1-Pyrroline-5-carboxylate + 2 proton + Nicotinamide adenine dinucleotide - reduced  (cytoplasm)
   Genes: LRI_RS08035 or LRI_RS00190 or WP_016496359.1 or WP_016497072.1

20. Succinylarginine dihydrolase, EC 2.6.1.69
   2 Water + 2 proton + N2-Succinyl-L-arginine => Carbon dioxide + 2 Ammonium + N2-Succinyl-L-ornithine  (cytoplasm)
   Genes: LRI_RS07415 or WP_003667540.1

Subsystem: Arginine and proline metabolism